Mycoplasma pulmonis UAB CTIP (ModelSEED/ProjectNotebooks): Glycerophospholipid metabolism
Organism: Mycoplasmopsis pulmonis UAB CTIP
5 reactions and 3 genes.
The model file names no subsystems; reactions are grouped by the subsystem or pathway that their identifiers have in BiGG, VMH, KEGG or MetaCyc, so a group may be only a fragment of its pathway.

reaction | equation | compartment | EC | gene rule | PMID
sn-Glycero-3-phosphoethanolamine glycerophosphohydrolase | Glycerophosphoethanolamine + H2O <-> Glycerol-3-phosphate + Aminoethanol | cytosol | 3.1.4.2, 3.1.4.46 | peg_263 | -
sn-Glycerol-3-phosphate:NADP+ 2-oxidoreductase | Glycerol-3-phosphate + NADP <-> Glycerone-phosphate + NADPH + H+ | cytosol | 1.1.1.94 | peg_124 | -
sn-Glycerol-3-phosphate:NAD+ 2-oxidoreductase | Glycerol-3-phosphate + NAD <-> Glycerone-phosphate + NADH + H+ | cytosol | 1.1.1.8, 1.1.1.94 | peg_124 | -
sn-Glycerol-3-phosphate:(acceptor) 2-oxidoreductase | Glycerol-3-phosphate + FAD <-> Glycerone-phosphate + FADH2 | cytosol | 1.1.5.3, 1.1.99.5 | peg_264 | -
sn-Glycero-3-phosphocholine glycerophosphohydrolase | H2O + Glycerophosphocholine <-> Glycerol-3-phosphate + Choline | cytosol | 3.1.4.2, 3.1.4.46 | peg_263 | -